Cardiolipin Biosynthesis CL(10:0/14:0/16:1(9Z)/20:0) (PW004115)

Organism: Saccharomyces cerevisiae S288C
Source: YMDB

Proteins
Probable 1-acyl-sn-glycerol-3-phosphate acyltransferase (SLC1, YDL052C, P33333); Glycerol-3-phosphate O-acyltransferase 1 (GPT1, YBL011W, P32784); Glycerol-3-phosphate O-acyltransferase 2 (GPT2, YKR067W, P36148); Lysophospholipid acyltransferase (ALE1, YOR175C, Q08548); CDP-diacylglycerol--glycerol-3-phosphate 3-phosphatidyltransferase (PGS1, YCL004W, P25578); Phosphatidate cytidylyltransferase (CDS1, YBR029C, P38221); Cardiolipin synthase (CRD1, YDL142C, Q07560); Lipase 5 (TGL5, YOR081C, Q12043); Lipase 4 (TGL4, YKR089C, P36165); Phosphatidylglycerophosphatase GEP4, mitochondrial (GEP4, YHR100C, P38812); Taz1p (N1NWI7); Cld1p (N1P9W4); Mitochondrial distribution and morphology protein 35 (MDM35, YKL053C-A, O60200); Mitochondrial distribution and morphology protein 10 (MDM10, YAL010C, P18409); Maintenance of mitochondrial morphology protein 1 (MMM1, YLL006W, P41800); Mitochondrial distribution and morphology protein 34 (MDM34, YGL219C, P53083); Phosphatidate cytidylyltransferase, mitochondrial (TAM41, YGR046W, P53230); Protein UPS1, mitochondrial (UPS1, YLR193C, Q05776); Lysophosphatidic acid:oleoyl-CoA acyltransferase 1 (LOA1, YPR139C, Q06508); Mitochondrial distribution and morphology protein 12 (MDM12, YOL009C, Q92328)

Metabolites
Coenzyme A; Glycerol 3-phosphate; Pyrophosphate; LPA(16:0/0:0); Cytidine triphosphate; Palmityl-CoA; Dihydroxyacetone phosphate; Cytidine monophosphate; NADPH; NADP; hexadec-2-enoyl-CoA; palmitoyl-CoA; hydron; water; phosphate; PA(16:0/16:1(9Z)); CL(10:0/14:0/16:1(9Z)/20:0); 1-MLCL(0:0/10:0/14:0/16:1(9Z)); 2-MLCL(10:0/14:0/16:1(9Z)/0:0); CDP-DG(10:0/14:0); CDP-DG(16:1(9Z)/20:0); PA(10:0/14:0); PGP(16:0/16:0); PG(16:0/16:0); Glycerone phosphate

Reactions of these enzymes among the pathway's metabolites
1. PA(10:0/14:0) + Hydrogen Ion + Cytidine triphosphate => Pyrophosphate + CDP-DG(10:0/14:0); enzyme: Phosphatidate cytidylyltransferase (CDS1), Phosphatidate cytidylyltransferase, mitochondrial (TAM41)
2. CDP-DG(10:0/14:0) + Glycerol 3-phosphate => PGP(16:0/16:0) + Hydrogen Ion + Cytidine monophosphate; enzyme: CDP-diacylglycerol--glycerol-3-phosphate 3-phosphatidyltransferase (PGS1)
3. PGP(16:0/16:0) + water => phosphate + PG(16:0/16:0); enzyme: Phosphatidylglycerophosphatase GEP4, mitochondrial (GEP4)
4. PG(16:0/16:0) + CDP-DG(16:1(9Z)/20:0) => Cytidine monophosphate + Hydrogen Ion + CL(10:0/14:0/16:1(9Z)/20:0); enzyme: Cardiolipin synthase (CRD1)
5. CL(10:0/14:0/16:1(9Z)/20:0) => 1-MLCL(0:0/10:0/14:0/16:1(9Z)); enzyme: Cld1p (N1P9W4)
6. 2-MLCL(10:0/14:0/16:1(9Z)/0:0) => CL(10:0/14:0/16:1(9Z)/20:0); enzyme: Taz1p (N1NWI7)